A KEGG organism pathway
Organism: Haemophilus influenzae 477 (Prokaryotes > Bacteria > other Gammaproteobacteria > Haemophilus)
Genes are placed on KEGG's reference pathway by orthology. The organism may not use every step.

## Interactions and regulation (reference wiring, genes placed by orthology)
  iscS activates tusA/NTHI477_01281 [tusA].
  tusA/NTHI477_01281 [tusA] activates tusD.
  tusD activates tusC and tusE.
  tusE activates mnmA by binding.
  moaD binds moeB.
  moaD activates moaE.
  iscS activates moeB.
  NTHI477_01688 [tusB] activates tusC.
  iscS activates thiI.

## Genes
  iscS (NTHI477_01420): Cysteine desulfurase [K04487; EC 2.8.1.7]
  NTHI477_01281: selenium metabolism protein YedF [K04085; EC 2.8.1.-]
  tusA (NTHI477_01819): Sulfurtransferase TusA [K04085; EC 2.8.1.-]
  NTHI477_01688: sulfur transfer complex subunit TusB [K07237]
  tusC (NTHI477_01687): tRNA 2-thiouridine synthesizing protein C [K07236]
  tusD (NTHI477_01686): Sulfurtransferase TusD [K07235; EC 2.8.1.-]
  tusE (NTHI477_00291): Sulfurtransferase TusE [K11179; EC 2.8.1.-]
  mnmA (NTHI477_01205): tRNA-specific 2-thiouridylase mnmA [K00566; EC 2.8.1.13]
  moaE (NTHI477_00457): Molybdopterin synthase catalytic subunit [K03635; EC 2.8.1.12]
  moaA (NTHI477_00460): Molybdenum cofactor biosynthesis protein A [K03639; EC 4.1.99.22]
  moaD (NTHI477_00458): Sulfur carrier protein moaD [K03636]
  moeB (NTHI477_00190): Molybdopterin-synthase adenylyltransferase [K21029; EC 2.7.7.80]
  moaC (NTHI477_00459): Molybdenum cofactor biosynthesis protein C [K03637; EC 4.6.1.17]
  mog (NTHI477_01380): Molybdopterin adenylyltransferase [K03831; EC 2.7.7.75]
  thiI (NTHI477_00203): tRNA sulfurtransferase [K03151; EC 2.8.1.4]

This pathway is Sulfur relay system - Haemophilus influenzae 477.
KEGG pathway hiw04122
Class: Genetic Information Processing > Folding, sorting and degradation
